Pathway: Alanine, aspartate and glutamate metabolism - Lacticaseibacillus rhamnosus LOCK900
KEGG pathway lro00250
Organism: Lacticaseibacillus rhamnosus LOCK900 (Prokaryotes > Bacteria > Bacilli > Lacticaseibacillus)
Projected from a reference pathway through KEGG orthologs, so not all of it need apply to this organism.
Class: Metabolism > Amino acid metabolism

[Reactions]
  Succinate semialdehyde => Succinate. Succinate semialdehyde + NAD+ + H2O <=> Succinate + NADH + H+ (R00713, EC 1.2.1.16). Catalysed by succinate-semialdehyde dehydrogenase / glutarate-semialdehyde dehydrogenase: LOCK900_2249.
  Succinate semialdehyde => Succinate. Succinate semialdehyde + NADP+ + H2O <=> Succinate + NADPH + H+ (R00714, EC 1.2.1.16, 1.2.1.79). Catalysed by succinate-semialdehyde dehydrogenase / glutarate-semialdehyde dehydrogenase: LOCK900_2249.
  L-Glutamate <=> Ammonia + 2-Oxoglutarate. L-Glutamate + NADP+ + H2O <=> 2-Oxoglutarate + Ammonia + NADPH + H+ (R00248, EC 1.4.1.13, 1.4.1.4). Catalysed by glutamate dehydrogenase (NADP+): LOCK900_0555; glutamate synthase (NADPH) large chain: LOCK900_2521; glutamate synthase (NADPH) small chain: LOCK900_2520.
  L-Glutamine + 2-Oxoglutarate => L-Glutamate. 2 L-Glutamate + NADP+ <=> L-Glutamine + 2-Oxoglutarate + NADPH + H+ (R00114, EC 1.4.1.13). Catalysed by glutamate synthase (NADPH) large chain: LOCK900_2521; glutamate synthase (NADPH) small chain: LOCK900_2520.
  L-Glutamate => L-Glutamine. ATP + L-Glutamate + Ammonia <=> ADP + Orthophosphate + L-Glutamine (R00253, EC 6.3.1.2). Catalysed by glutamine synthetase: LOCK900_0497, LOCK900_1641.
  L-Glutamine => Ammonia + L-Glutamate. L-Glutamine + H2O <=> L-Glutamate + Ammonia (R00256, EC 3.5.1.2, 6.3.5.5). Catalysed by carbamoyl-phosphate synthase large subunit: LOCK900_1429; carbamoyl-phosphate synthase small subunit: LOCK900_1430; phosphoribosylformylglycinamidine synthase subunit PurQ / glutaminase: LOCK900_1752.
  L-Glutamine => Carbamoyl phosphate. 2 ATP + L-Glutamine + HCO3- + H2O <=> 2 ADP + Orthophosphate + L-Glutamate + Carbamoyl phosphate (R00575, EC 6.3.5.5). Catalysed by carbamoyl-phosphate synthase large subunit: LOCK900_1429; carbamoyl-phosphate synthase small subunit: LOCK900_1430.
  2-Oxoglutaramate => 2-Oxoglutarate. 2-Oxoglutaramate + H2O <=> 2-Oxoglutarate + Ammonia (R00269, EC 3.5.1.3). Catalysed by omega-amidase: LOCK900_2895.
  L-Glutamine => D-Glucosamine 6-phosphate. L-Glutamine + D-Fructose 6-phosphate <=> L-Glutamate + D-Glucosamine 6-phosphate (R00768, EC 2.6.1.16). Catalysed by glutamine---fructose-6-phosphate transaminase (isomerizing): LOCK900_0950.
  L-Glutamine => 5-Phosphoribosylamine. 5-Phosphoribosylamine + Diphosphate + L-Glutamate <=> L-Glutamine + 5-Phospho-alpha-D-ribose 1-diphosphate + H2O (R01072, EC 2.4.2.14). Catalysed by amidophosphoribosyltransferase: LOCK900_1750.
  2-Oxosuccinamate => Oxaloacetate. 2-Oxosuccinamate + H2O <=> Oxaloacetate + Ammonia (R00348, EC 3.5.1.3). Catalysed by omega-amidase: LOCK900_2895.
  L-Asparagine => L-Aspartate. L-Asparagine + H2O <=> L-Aspartate + Ammonia (R00485, EC 3.5.1.1). Catalysed by L-asparaginase: LOCK900_2217.
  L-Aspartate => Fumarate. L-Aspartate <=> Fumarate + Ammonia (R00490, EC 4.3.1.1). Catalysed by aspartate ammonia-lyase: LOCK900_2857.
  L-Aspartate <=> D-Aspartate (R00491, EC 5.1.1.13). Catalysed by aspartate racemase: LOCK900_0241.
  L-Aspartate <=> L-Asparagine. ATP + L-Aspartate + L-Glutamine + H2O <=> AMP + Diphosphate + L-Asparagine + L-Glutamate (R00578, EC 6.3.5.4). Catalysed by asparagine synthase (glutamine-hydrolysing): LOCK900_2138.
  L-Aspartate => N6-(1,2-Dicarboxyethyl)-AMP. GTP + IMP + L-Aspartate <=> GDP + Orthophosphate + N6-(1,2-Dicarboxyethyl)-AMP (R01135, EC 6.3.4.4). Catalysed by adenylosuccinate synthase: LOCK900_0124.
  N6-(1,2-Dicarboxyethyl)-AMP => Fumarate. N6-(1,2-Dicarboxyethyl)-AMP <=> Fumarate + AMP (R01083, EC 4.3.2.2). Catalysed by adenylosuccinate lyase: LOCK900_1045.
  L-Aspartate => N-Carbamoyl-L-aspartate. Carbamoyl phosphate + L-Aspartate <=> Orthophosphate + N-Carbamoyl-L-aspartate (R01397, EC 2.1.3.2). Catalysed by aspartate carbamoyltransferase catalytic subunit: LOCK900_1432.
  L-Aspartate => N-(L-Arginino)succinate. ATP + L-Citrulline + L-Aspartate <=> AMP + Diphosphate + N-(L-Arginino)succinate (R01954, EC 6.3.4.5). Catalysed by argininosuccinate synthase: LOCK900_2807.
  N-(L-Arginino)succinate => Fumarate. N-(L-Arginino)succinate <=> Fumarate + L-Arginine (R01086, EC 4.3.2.1). Catalysed by argininosuccinate lyase: LOCK900_2808.
